One subsystem of 946_or_mb1_mdr_rdr_dp_mb2_lib_bz_fix (JorgeAEP/JorgeEspejel_MasterThesis), a genome-scale metabolic model of an organism or community that the file does not name: 5 reactions and 5 genes.
The model file names no subsystems; reactions are grouped by the subsystem or pathway that their identifiers have in BiGG, VMH, KEGG or MetaCyc, so a group may be only a fragment of its pathway.

1. Deamino-NAD+ nucleotidohydrolase, EC 3.6.1.22, 3.6.1.9
   Deamino-NAD+ + H2O -> AMP + 2 H+ + Nicotinate D-ribonucleotide  (cytosol)
   Genes: DJGOON_03793
   KEGG R03004; MetaNetX MNXR97624

2. 5'-nucleotidase, EC 3.1.3.-, 3.1.3.5
   H2O + Nicotinate D-ribonucleotide -> Nicotinate D-ribonucleoside + Phosphate  (cytosol)
   Genes: DJGOON_05277
   Rhea 30935, 30936; KEGG R03346; MetaNetX MNXR102027

3. Nicotinate-mononucleotide adenylyltransferase, EC 6.3.5.1
   ATP + Deamino-NAD+ + L-Glutamine + H2O -> AMP + L-Glutamate + H+ + NAD+ + Diphosphate  (cytosol)
   Genes: DJGOON_00946 or DJGOON_02194 or DJGOON_04146
   Rhea 24384, 24385; KEGG R00257; MetaNetX MNXR97678

4. Nicotinamide ribonucleotide phosphohydrolase, EC 3.1.3.-, 3.1.3.5
   H2O + NMN -> Phosphate + N Ribosylnicotinamide  (cytosol)
   Genes: DJGOON_05277
   Rhea 30815, 30816; KEGG R02323; MetaNetX MNXR101970

5. Purine nucleoside phosphorylase, EC 2.4.2.1
   Phosphate + N Ribosylnicotinamide <-> H+ + Nicotinamide + Alpha-D-Ribose 1-phosphate  (cytosol)
   KEGG R02294; MetaNetX MNXR103048

Subsystem: NAD Metabolism